De Novo Triacylglycerol Biosynthesis TG(a-21:0/8:0/10:0) (SMP0038213, PW039117)

Organism: Homo sapiens
Category: Metabolic

Description:
A triglyceride (TG, triacylglycerol, TAG, or triacylglyceride) is an ester derived from glycerol and three fatty acids. Triglycerides are the main constituents of body fat in humans and other animals, as well as vegetable fat. They are also present in the blood to enable the bidirectional transference of adipose fat and blood glucose from the liver, and are a major component of human skin oils. (Wikipedia) De novo biosynthesis of triglycerides is also known as the phosphatidic acid pathway, and it is mainly associated with the liver and adipose tissue. All membrane-localized enzymes are coloured dark green in the image. First, dihydroxyacetone phosphate (or glycerone phosphate) from glycolysis is used by the cytosolic enzyme glycerol-3-phosphate dehydrogenase [NAD(+)] to synthesize sn-glycerol 3-phosphate. Second, the mitochondrial outer membrane enzyme glycerol-3-phosphate acyltransferase esterifies an acyl-group to the sn-1 position of sn-glycerol 3-phosphate to form 1-acyl-sn-glycerol 3-phosphate (lysophosphatidic acid or LPA). The next three steps are localized to the endoplasmic reticulum membrane. The enzyme 1-acyl-sn-glycerol-3-phosphate acyltransferase converts LPA into phosphatidic acid (1,2-diacyl-sn-glycerol 3-phosphate) by esterifying an acyl-group to the sn-2 position of the glycerol backbone. Next, magnesium-dependent phosphatidate phosphatase catalyzes the conversion of phosphatidic acid into diacylglycerol. Last, the enzyme diacylglycerol O-acyltransferase synthesizes triacylglycerol from diacylglycerol and a fatty acyl-CoA.

Steps:
1. NADH + Dihydroxyacetone phosphate + Hydrogen Ion => NAD + Glycerol 3-phosphate; catalysed by Glycerol-3-phosphate dehydrogenase [NAD(+)], cytoplasmic (GPD1)
2. Anteisoheneicosanoyl-CoA + Glycerol 3-phosphate => Coenzyme A + LPA(a-21:0/0:0); catalysed by Glycerol-3-phosphate acyltransferase 1, mitochondrial (GPAM)
3. LPA(a-21:0/0:0) + Octanoyl-CoA => Coenzyme A + PA(a-21:0/8:0); catalysed by 1-acyl-sn-glycerol-3-phosphate acyltransferase alpha (AGPAT1)
4. PA(a-21:0/8:0) + Water => DG(a-21:0/8:0/0:0) + Phosphate; catalysed by Phosphatidate phosphatase LPIN1 (LPIN1)
5. DG(a-21:0/8:0/0:0) + Decanoyl-CoA => Coenzyme A + TG(a-21:0/8:0/10:0); catalysed by Diacylglycerol O-acyltransferase 1 (DGAT1)

Linked pathways:
Glycolysis via Dihydroxyacetone phosphate

Proteins:
Glycerol-3-phosphate acyltransferase 1, mitochondrial (GPAM, Q9HCL2); Glycerol-3-phosphate dehydrogenase [NAD(+)], cytoplasmic (GPD1, P21695); 1-acyl-sn-glycerol-3-phosphate acyltransferase alpha (AGPAT1, Q99943); Diacylglycerol O-acyltransferase 1 (DGAT1, O75907); Phosphatidate phosphatase LPIN1 (LPIN1, Q14693)

Metabolites:
Anteisoheneicosanoyl-CoA; Coenzyme A; DG(a-21:0/8:0/0:0); Decanoyl-CoA; Dihydroxyacetone phosphate; Glycerol 3-phosphate; Hydrogen Ion; LPA(a-21:0/0:0); NAD; NADH; Octanoyl-CoA; PA(a-21:0/8:0); Phosphate; TG(a-21:0/8:0/10:0); Water

References:
PMID 18238778, PMID 21873652, PMID 16214399, PMID 8944226, PMID 24549054, PMID 7772607, PMID 14702039, PMID 17974005